Lysine degradation in Bacteroidales bacterium UBA3290
Subsystem of 1950478.0 (lanl/friendlyNets), a genome-scale metabolic model of Bacteroidales bacterium UBA3290. It holds 4 reactions and 4 genes.
The model file names no subsystems; reactions are grouped by the subsystem or pathway that their identifiers have in BiGG, VMH, KEGG or MetaCyc, so a group may be only a fragment of its pathway.

1. L-Lysine 2,3-aminomutase, EC 5.4.3.2
   L-Lysine ⇌ L-beta-Lysine  (cytosol)
   Genes: MDA3821928.1

2. Butanoyl-CoA:acetoacetate CoA-transferase, EC 2.8.3.9
   Acetoacetate + Butyryl-CoA ⇌ Butyrate + Acetoacetyl-CoA  (cytosol)
   Genes: MDA3821767.1 or MDA3821766.1

3. N6-(L-1,3-Dicarboxypropyl)-L-lysine:NAD+ oxidoreductase, EC 1.5.1.9
   H2O + NAD + Saccharopine ⇌ NADH + L-Glutamate + H+ + 2-Aminoadipate 6-semialdehyde  (cytosol)
   Genes: MDA3821561.1

4. 6-Amino-2-oxohexanoate cyclation
   2-Oxo-6-aminocaproate → delta1-Piperideine-2-carboxylate + H2O + H+  (cytosol)

Genes: MDA3821928.1, MDA3821767.1, MDA3821766.1, MDA3821561.1